BF_BR_Cellulose (itsamit/BovineGut): sophoraflavanone G biosynthesis
Organism: an organism or community that the file does not name
3 reactions and 3 genes.
The model file names no subsystems; reactions are grouped by the subsystem or pathway that their identifiers have in BiGG, VMH, KEGG or MetaCyc, so a group may be only a fragment of its pathway.

reaction | equation | compartment | EC | gene rule | PMID
rxn14090_c0br: dimethylallyl-diphosphate:leachianone-G 2''-dimethylallyltransferase | Leachianone G + DMAPP ⇌ Sophoraflavanone G + PPi + H+ | c0br | 2.5.1.71 | fig|6666666.1104739.peg.504 | -
rxn14264_c0br: dimethylallyl-diphosphate:naringenin 8-dimethylallyltransferase | Naringenin + DMAPP ⇌ Flavaprenin + PPi + H+ | c0br | 2.5.1.70 | fig|6666666.1104739.peg.889 | -
rxn14090_c0bf: dimethylallyl-diphosphate:leachianone-G 2''-dimethylallyltransferase | Leachianone G + DMAPP ⇌ Sophoraflavanone G + PPi + H+ | c0bf | 2.5.1.71 | fig|6666666.1032887.peg.1100 | -